Pyrimidine catabolism in Homo sapiens
Subsystem of brain_model (sysbiolux/ISB705MetabolicNetworkModeling), a genome-scale metabolic model of Homo sapiens. It holds 9 reactions and 16 genes.

- H2O + Dihydrouracil → Hydrogen Ion + Ureidopropionic acid in the cytosol. "Dihydropyrimidinase (5, 6-Dihydrouracil)" (EC 3.5.2.2), encoded by DPYS or DPYSL3 or DPYSL2. KEGG R02269; MetaNetX MNXR97432.
- 2 Hydrogen Ion + H2O + Ureidopropionic acid → CO2 + Ammonia + beta-Alanine in the cytosol. B-Ureidopropionase (EC 3.5.1.6), encoded by UPB1. KEGG R00905; MetaNetX MNXR96347.
- NADP + Dihydrouracil ⇌ Hydrogen Ion + NADPH + Uracil in the cytosol. Dihydrouracil Dehydrogenase (NADP) (EC 1.3.1.2), encoded by DPYD. KEGG R00978; MetaNetX MNXR97814.
- Hydrogen Ion + H2O + Cytosine → Ammonia + Uracil in the cytosol. Cytosine Deaminase (EC 3.5.4.1), no gene assigned. KEGG R00974; MetaNetX MNXR96927.
- Phosphate + Uridine ⇌ Uracil + Ribose 1-phosphate in the cytosol. Pyrimidine-Nucleoside Phosphorylase (Uracil) (EC 2.4.2.2, 2.4.2.3), encoded by UPP1 or UPP2 or UPP1. KEGG R01876; MetaNetX MNXR103377.
- Hydrogen Ion + H2O + dCMP ⇌ Ammonia + dUMP in the cytosol. DCMP Deaminase (EC 3.5.4.12), encoded by DCTD. KEGG R01663; MetaNetX MNXR97185.
- Phosphate + Thymidine ⇌ Thymine + Deoxyribose 1-phosphate in the cytosol. Thymidine Phosphorylase (EC 2.4.2.2, 2.4.2.4), encoded by TYMP. KEGG R01570; MetaNetX MNXR104887.
- ATP + Deoxycytidine → Hydrogen Ion + ADP + dCMP in the cytosol. ATP:Deoxycitidine 5-Phosphotransferase (EC 2.7.1.74), encoded by DCK. MetaNetX MNXR1459.
- H2O + dCMP → Phosphate + Deoxycytidine in the cytosol. 5'-Nucleotidase (dCMP) (EC 3.1.3.5, 3.1.3.89), encoded by NT5C1B or NT5C or NT5C1B or GUCA1A or NT5C1A or NT5C3A or NT5E. KEGG R01664; MetaNetX MNXR102033.

Genes: DPYS, DPYSL3, DPYSL2, DPYD, UPP1, UPP2, TYMP, UPB1, DCK, NT5C1B, NT5C, GUCA1A, NT5C1A, NT5C3A, NT5E, DCTD